Fatty acid elongation in Rhodococcus erythropolis (strain PR4 / NBRC 100887)
Subsystem of Path2Models BMID000000141990, a genome-scale metabolic model of Rhodococcus erythropolis (strain PR4 / NBRC 100887). It holds 25 reactions and 71 genes.
The model assigns no subsystems; reactions are grouped by the KEGG pathway of their KEGG reaction, so a group may be only a fragment of its pathway. Arrows are two-way because the pipeline did not curate directions.

1. butanoyl-CoA:acetyl-CoA C-butanoyltransferase (MNXR343_i), EC 2.3.1.155, 2.3.1.16, 2.3.1.9
   CoA + 3-oxohexanoyl-CoA <=> acetyl-CoA(4-) + butanoyl-CoA  (intracellular)
   Genes: RER_02080 or RER_03800 or RER_08940 or RER_09250 or RER_09300 or RER_11210 or RER_12070 or RER_38940 or RER_42680 or RER_43480 or RER_44940 or RER_44950 or RER_51030 or RER_51850 or RER_52080 or RER_52910 or RER_54820 or pREC1_0066 or pREC1_0072 or RER_14210 or RER_28430 or RER_49130 or RER_49220 or RER_51940 or RER_56240

2. Hexanoyl-CoA:acetyl-CoA C-acyltransferase (MNXR344_i), EC 2.3.1.155, 2.3.1.16, 2.3.1.9
   CoA + 3-oxooctanoyl-CoA <=> acetyl-CoA(4-) + hexanoyl-CoA  (intracellular)
   Genes: RER_14210 or RER_28430 or RER_49130 or RER_49220 or RER_51940 or RER_56240

3. Octanoyl-CoA:acetyl-CoA C-acyltransferase (MNXR345_i), EC 2.3.1.155, 2.3.1.16, 2.3.1.9
   CoA + 3-oxodecanoyl-CoA <=> acetyl-CoA(4-) + octanoyl-CoA(4-)  (intracellular)
   Genes: RER_14210 or RER_28430 or RER_49130 or RER_49220 or RER_51940 or RER_56240

4. Decanoyl-CoA:acetyl-CoA C-acyltransferase (MNXR346_i), EC 2.3.1.155, 2.3.1.16, 2.3.1.9
   CoA + 3-oxolauroyl-CoA <=> acetyl-CoA(4-) + decanoyl-CoA  (intracellular)
   Genes: RER_14210 or RER_28430 or RER_49130 or RER_49220 or RER_51940 or RER_56240

5. Lauroyl-CoA:acetyl-CoA C-acyltransferase (MNXR347_i), EC 2.3.1.155, 2.3.1.16, 2.3.1.9
   CoA + 3-oxotetradecanoyl-CoA <=> acetyl-CoA(4-) + lauroyl-CoA(4-)  (intracellular)
   Genes: RER_14210 or RER_28430 or RER_49130 or RER_49220 or RER_51940 or RER_56240

6. myristoyl-CoA:acetylCoA C-myristoyltransferase (MNXR348_i), EC 2.3.1.155, 2.3.1.16, 2.3.1.9
   CoA + 3-oxopalmitoyl-CoA(4-) <=> acetyl-CoA(4-) + myristoyl-CoA(4-)  (intracellular)
   Genes: RER_14210 or RER_28430 or RER_49130 or RER_49220 or RER_51940 or RER_56240

7. trans-Tetradec-2-enoyl-CoA reductase (MNXR15513_i), EC 1.3.1.38, 1.3.1.8
   H(+) + NADPH + trans-tetradec-2-enoyl-CoA <=> myristoyl-CoA(4-) + NADP(+)  (intracellular)
   Genes: RER_04180 or RER_16630 or RER_17530 or RER_23000 or RER_26180 or RER_27750 or RER_43050 or RER_46590 or RER_49260 or RER_51920 or RER_54890 or pREC1_0069 or pREL1_0272

8. hexadecanoyl-CoA:NADP+ trans-2-oxidoreductase (MNXR14765_i), EC 1.3.1.38, 1.3.1.8
   H(+) + (E)-hexadec-2-enoyl-CoA + NADPH <=> NADP(+) + palmitoyl-CoA  (intracellular)
   Genes: RER_04180 or RER_16630 or RER_17530 or RER_23000 or RER_26180 or RER_27750 or RER_43050 or RER_46590 or RER_49260 or RER_51920 or RER_54890 or pREC1_0069 or pREL1_0272

9. trans-Dodec-2-enoyl-CoA reductase (MNXR15466_i), EC 1.3.1.38, 1.3.1.8
   H(+) + NADPH + trans-dodec-2-enoyl-CoA(4-) <=> lauroyl-CoA(4-) + NADP(+)  (intracellular)
   Genes: RER_04180 or RER_16630 or RER_17530 or RER_23000 or RER_26180 or RER_27750 or RER_43050 or RER_46590 or RER_49260 or RER_51920 or RER_54890 or pREC1_0069 or pREL1_0272

10. trans-Dec-2-enoyl-CoA reductase (MNXR15771_i), EC 1.3.1.38, 1.3.1.8
   H(+) + trans-dec-2-enoyl-CoA + NADPH <=> decanoyl-CoA + NADP(+)  (intracellular)
   Genes: RER_04180 or RER_16630 or RER_17530 or RER_23000 or RER_26180 or RER_27750 or RER_43050 or RER_46590 or RER_49260 or RER_51920 or RER_54890 or pREC1_0069 or pREL1_0272

11. trans-Oct-2-enoyl-CoA reductase (MNXR11079_i), EC 1.3.1.38, 1.3.1.8
   H(+) + NADPH + trans-oct-2-enoyl-CoA <=> octanoyl-CoA(4-) + NADP(+)  (intracellular)
   Genes: RER_04180 or RER_16630 or RER_17530 or RER_23000 or RER_26180 or RER_27750 or RER_43050 or RER_46590 or RER_49260 or RER_51920 or RER_54890 or pREC1_0069 or pREL1_0272

12. trans-Hex-2-enoyl-CoA reductase (MNXR11078_i), EC 1.3.1.38, 1.3.1.8
   H(+) + NADPH + trans-hex-2-enoyl-CoA <=> NADP(+) + hexanoyl-CoA  (intracellular)
   Genes: RER_04180 or RER_16630 or RER_17530 or RER_23000 or RER_26180 or RER_27750 or RER_43050 or RER_46590 or RER_49260 or RER_51920 or RER_54890 or pREC1_0069 or pREL1_0272

13. Palmitoyl-CoA hydrolase (MNXR1988_i), EC 3.1.2.2, 3.1.2.22
   H2O + palmitoyl-CoA <=> H(+) + palmitate + CoA  (intracellular)
   Genes: RER_29120 or RER_29140 or RER_33450 or RER_49110 or RER_00850 or RER_01230 or RER_03730 or RER_35860 or RER_40330 or RER_40980 or RER_54990

14. (S)-hydroxyhexanoyl-CoA:NAD+ oxidoreductase (MNXR2901_i), EC 1.1.1.211, 1.1.1.35
   H(+) + NADH(2-) + 3-oxohexanoyl-CoA <=> (S)-3-hydroxyhexanoyl-CoA + NAD(+)  (intracellular)
   Genes: RER_03810

15. (S)-Hydroxyhexanoyl-CoA hydro-lyase (MNXR1866_i), EC 4.2.1.-, 4.2.1.17, 4.2.1.74
   H2O + trans-hex-2-enoyl-CoA <=> (S)-3-hydroxyhexanoyl-CoA  (intracellular)
   Genes: RER_03810 or RER_06160 or RER_07970 or RER_08890 or RER_09200 or RER_09350 or RER_17570 or RER_23640 or RER_39510 or RER_39530 or RER_41090 or RER_45400 or RER_46880 or RER_56000 or pREC1_0070

16. (S)-hydroxyoctanoyl-CoA:NAD+ oxidoreductase (MNXR2902_i), EC 1.1.1.211, 1.1.1.35
   H(+) + NADH(2-) + 3-oxooctanoyl-CoA <=> (S)-3-hydroxyoctanoyl-CoA + NAD(+)  (intracellular)
   Genes: RER_03810

17. (S)-Hydroxyoctanoyl-CoA hydro-lyase (MNXR1867_i), EC 4.2.1.17, 4.2.1.74
   H2O + trans-oct-2-enoyl-CoA <=> (S)-3-hydroxyoctanoyl-CoA  (intracellular)
   Genes: RER_03810 or RER_06160 or RER_07970 or RER_08890 or RER_09200 or RER_09350 or RER_17570 or RER_23640 or RER_39510 or RER_39530 or RER_41090 or RER_45400 or RER_46880 or RER_56000 or pREC1_0070

18. (S)-hydroxydecanoyl-CoA:NAD+ oxidoreductase (MNXR2903_i), EC 1.1.1.211, 1.1.1.35
   H(+) + NADH(2-) + 3-oxodecanoyl-CoA <=> (S)-3-hydroxydecanoyl-CoA + NAD(+)  (intracellular)
   Genes: RER_03810

19. (S)-Hydroxydecanoyl-CoA hydro-lyase (MNXR1868_i), EC 4.2.1.17, 4.2.1.74
   H2O + trans-dec-2-enoyl-CoA <=> (S)-3-hydroxydecanoyl-CoA  (intracellular)
   Genes: RER_03810 or RER_06160 or RER_07970 or RER_08890 or RER_09200 or RER_09350 or RER_17570 or RER_23640 or RER_39510 or RER_39530 or RER_41090 or RER_45400 or RER_46880 or RER_56000 or pREC1_0070 or MetaCyc_GHDE_633_MONOMER or MetaCyc_GHDE_753_MONOMER or MetaCyc_GHDE_1098_MONOMER or MetaCyc_GHDE_5171_MONOMER or MetaCyc_GHDE_5257_MONOMER or MetaCyc_GHDE_5564_MONOMER or MetaCyc_GHDE_5627_MONOMER

20. (S)-3-hydroxydodecanoyl-CoA:NAD+ oxidoreductase (MNXR2904_i), EC 1.1.1.211, 1.1.1.35
   H(+) + NADH(2-) + 3-oxolauroyl-CoA <=> (S)-3-hydroxylauroyl-CoA + NAD(+)  (intracellular)
   Genes: RER_03810

21. (S)-3-Hydroxydodecanoyl-CoA hydro-lyase (MNXR1869_i), EC 4.2.1.17, 4.2.1.74
   H2O + trans-dodec-2-enoyl-CoA(4-) <=> (S)-3-hydroxylauroyl-CoA  (intracellular)
   Genes: RER_03810 or RER_06160 or RER_07970 or RER_08890 or RER_09200 or RER_09350 or RER_17570 or RER_23640 or RER_39510 or RER_39530 or RER_41090 or RER_45400 or RER_46880 or RER_56000 or pREC1_0070

22. (S)-3-Hydroxytetradecanoyl-CoA:NAD+ oxidoreductase (MNXR2905_i), EC 1.1.1.211, 1.1.1.35
   H(+) + NADH(2-) + 3-oxotetradecanoyl-CoA <=> (S)-3-hydroxytetradecanoyl-CoA + NAD(+)  (intracellular)
   Genes: RER_03810

23. (S)-3-Hydroxytetradecanoyl-CoA hydro-lyase (MNXR1870_i), EC 4.2.1.17, 4.2.1.74
   H2O + trans-tetradec-2-enoyl-CoA <=> (S)-3-hydroxytetradecanoyl-CoA  (intracellular)
   Genes: RER_03810 or RER_06160 or RER_07970 or RER_08890 or RER_09200 or RER_09350 or RER_17570 or RER_23640 or RER_39510 or RER_39530 or RER_41090 or RER_45400 or RER_46880 or RER_56000 or pREC1_0070

24. (S)-3-Hydroxyhexadecanoyl-CoA:NAD+ oxidoreductase (MNXR2906_i), EC 1.1.1.211, 1.1.1.35
   H(+) + NADH(2-) + 3-oxopalmitoyl-CoA(4-) <=> NAD(+) + (S)-3-hydroxypalmitoyl-CoA  (intracellular)
   Genes: RER_03810

25. (S)-3-Hydroxyhexadecanoyl-CoA hydro-lyase (MNXR1871_i), EC 4.2.1.17, 4.2.1.74
   H2O + (E)-hexadec-2-enoyl-CoA <=> (S)-3-hydroxypalmitoyl-CoA  (intracellular)
   Genes: RER_03810 or RER_06160 or RER_07970 or RER_08890 or RER_09200 or RER_09350 or RER_17570 or RER_23640 or RER_39510 or RER_39530 or RER_41090 or RER_45400 or RER_46880 or RER_56000 or pREC1_0070

Genes: RER_02080, RER_03800, RER_08940, RER_09250, RER_09300, RER_11210, RER_12070, RER_38940, RER_42680, RER_43480, RER_44940, RER_44950, RER_51030, RER_51850, RER_52080, RER_52910, RER_54820, pREC1_0066, pREC1_0072, RER_14210, RER_28430, RER_49130, RER_49220, RER_51940, RER_56240, RER_03810, RER_06160, RER_07970, RER_08890, RER_09200, RER_09350, RER_17570, RER_23640, RER_39510, RER_39530, RER_41090, RER_45400, RER_46880, RER_56000, pREC1_0070, MetaCyc_GHDE_633_MONOMER, MetaCyc_GHDE_753_MONOMER, MetaCyc_GHDE_1098_MONOMER, MetaCyc_GHDE_5171_MONOMER, MetaCyc_GHDE_5257_MONOMER, MetaCyc_GHDE_5564_MONOMER, MetaCyc_GHDE_5627_MONOMER, RER_29120, RER_29140, RER_33450, RER_49110, RER_00850, RER_01230, RER_03730, RER_35860, RER_40330, RER_40980, RER_54990, RER_04180, RER_16630, RER_17530, RER_23000, RER_26180, RER_27750, RER_43050, RER_46590, RER_49260, RER_51920, RER_54890, pREC1_0069, pREL1_0272